Peptoniphilus_7 (cgj-tang/MAMBO_MCMC_run): Riboflavin metabolism
Organism: an organism or community that the file does not name
7 reactions and 4 genes.
The model file names no subsystems; reactions are grouped by the subsystem or pathway that their identifiers have in BiGG, VMH, KEGG or MetaCyc, so a group may be only a fragment of its pathway.

1. 5-amino-6-(5-phosphoribitylamino)uracil:NADP+ 1'-oxidoreductase (rxn02474_c0), EC 1.1.1.193
   NADP + 5-Amino-6--5-phosphoribitylaminouracil <=> NADPH + H+ + 5-Amino-6--5-phosphoribosylaminouracil  (cytosol_0)
   Genes: kb|g.3437.peg.632

2. ATP:riboflavin 5'-phosphotransferase (rxn00392_c0), EC 2.7.1.26
   ATP + Riboflavin <=> ADP + FMN  (cytosol_0)
   Genes: (kb|g.3437.peg.635) and (kb|g.3437.peg.635)

3. ATP:FMN adenylyltransferase (rxn00122_c0), EC 2.7.7.2
   ATP + FMN => PPi + FAD  (cytosol_0)
   Genes: (kb|g.3437.peg.635) and (kb|g.3437.peg.635)

4. GTP 7,8-8,9-dihydrolase (pyrophosphate-forming) (rxn00300_c0), EC 3.5.4.25
   3 H2O + GTP => PPi + Formate + H+ + 2,5-Diamino-6-(5'-phosphoribosylamino)-4-pyrimidineone  (cytosol_0)
   Genes: kb|g.3437.peg.382

5. 2,5-Diamino-6-hydroxy-4-(5-phosphoribosylamino)-pyrimidine (rxn02475_c0), EC 3.5.4.26
   H2O + H+ + 2,5-Diamino-6-(5'-phosphoribosylamino)-4-pyrimidineone => NH3 + 5-Amino-6--5-phosphoribosylaminouracil  (cytosol_0)
   Genes: (kb|g.3437.peg.632) and (kb|g.3437.peg.632)

6. 3,4-Dihydroxy-2-butanone 4-phosphate synthase (rxn05040_c0), EC 4.1.99.12
   D-Ribulose5-phosphate => Formate + H+ + 3-4-dihydroxy-2-butanone4-phosphate  (cytosol_0)
   Genes: unknown gene and (kb|g.3437.peg.382)

7. 6,7-Dimethyl-8-(1-D-ribityl)lumazine:6,7-dimethyl-8-(1-D-ribityl) (rxn03080_c0), EC 2.5.1.78
   4--1-D-Ribitylamino-5-aminouracil + 3-4-dihydroxy-2-butanone4-phosphate <=> 2 H2O + Phosphate + H+ + 6-7-Dimethyl-8--1-D-ribityllumazine  (cytosol_0)
   Genes: kb|g.3437.peg.469

Genes: kb|g.3437.peg.632, kb|g.3437.peg.635, kb|g.3437.peg.382, kb|g.3437.peg.469